filtered-Reactions.tbl (DriesClose/Validation-PaRMMoSaHN): Entner-Doudoroff pathway III (semi-phosphorylative)
Organism: an organism or community that the file does not name
13 reactions and 6 genes.

- 2-Phospho-D-glycerate <-> H2O + Phosphoenolpyruvate in the cytosol. 2-phospho-D-glycerate hydro-lyase (phosphoenolpyruvate-forming) (EC 4.2.1.11), encoded by BCPNCO_03815.
- H+ + ADP + Phosphoenolpyruvate -> Pyruvate + ATP in the cytosol. ATP:pyruvate 2-O-phosphotransferase (EC 2.7.1.40), encoded by BCPNCO_02830 or BCPNCO_05470.
- H+ + Phosphoenolpyruvate + GDP -> Pyruvate + GTP in the cytosol. GTP:pyruvate 2-O-phosphotransferase (EC 2.7.1.40), encoded by BCPNCO_02830 or BCPNCO_05470.
- H+ + Phosphoenolpyruvate + CDP -> Pyruvate + CTP in the cytosol. CTP:pyruvate 2-O-phosphotransferase (EC 2.7.1.40), encoded by BCPNCO_02830 or BCPNCO_05470.
- H+ + UDP + Phosphoenolpyruvate -> Pyruvate + UTP in the cytosol. UTP:pyruvate 2-O-phosphotransferase (EC 2.7.1.40), encoded by BCPNCO_02830 or BCPNCO_05470.
- H+ + Phosphoenolpyruvate + IDP -> Pyruvate + ITP in the cytosol. ITP:pyruvate 2-O-phosphotransferase (EC 2.7.1.40), encoded by BCPNCO_02830 or BCPNCO_05470.
- H+ + Phosphoenolpyruvate + dADP -> Pyruvate + dATP in the cytosol. dATP:pyruvate 2-O-phosphotransferase (EC 2.7.1.40), encoded by BCPNCO_02830 or BCPNCO_05470.
- H+ + Phosphoenolpyruvate + dGDP -> Pyruvate + dGTP in the cytosol. dGTP:pyruvate 2-O-phosphotransferase (EC 2.7.1.40), encoded by BCPNCO_02830 or BCPNCO_05470.
- H+ + Phosphoenolpyruvate + NDP -> Pyruvate + NTP in the cytosol. NTP:pyruvate O2-phosphotransferase (EC 2.7.1.40), encoded by BCPNCO_02830 or BCPNCO_05470.
- 2-Phospho-D-glycerate <-> 3-Phosphoglycerate in the cytosol. 2-Phospho-D-glycerate 2,3-phosphomutase (EC 5.4.2.12), encoded by BCPNCO_03810 or BCPNCO_14045.
- ATP + 2-keto-3-deoxygluconate -> H+ + ADP + 2-Keto-3-deoxy-6-phosphogluconate in the cytosol. ATP:2-dehydro-3-deoxy-D-gluconate 6-phosphotransferase (EC 2.7.1.178, 2.7.1.45), encoded by BCPNCO_02205.
- 3-Phospho-D-erythronate <-> H2O + Phosphoenol-4-deoxy-3-tetrulosonate in the cytosol. 3-Phospho-D-erythronate hydro-lyase (EC 4.2.1.11), encoded by BCPNCO_03815.
- ATP + 2-keto-3-deoxygluconate -> H+ + ADP + 2-Dehydro-3-deoxy-D-galactonate 6-phosphate in the cytosol. ATP:2-dehydro-3-deoxy-D-gluconate 6-phosphotransferase (EC 2.7.1.178, 2.7.1.45), encoded by BCPNCO_02205.